# Cardiolipin Biosynthesis CL(i-13:0/a-17:0/a-17:0/i-12:0) (SMP0055968, PW056885)

Organism: Homo sapiens
Category: Disease

## Description
Cardiolipin (CL) is an important component of the inner mitochondrial membrane where it constitutes about 20% of the total lipid composition. It is essential for the optimal function of numerous enzymes that are involved in mitochondrial energy metabolism. (Wikipedia) Cardiolipin biosynthesis occurs mainly in the mitochondria, but there also exists an alternative synthesis route for CDP-diacylglycerol that takes place in the endoplasmic reticulum. This second route may supplement this pathway. All membrane-localized enzymes are coloured dark green in the image. First, dihydroxyacetone phosphate (or glycerone phosphate) from glycolysis is used by the cytosolic enzyme glycerol-3-phosphate dehydrogenase [NAD(+)] to synthesize sn-glycerol 3-phosphate. Second, the mitochondrial outer membrane enzyme glycerol-3-phosphate acyltransferase esterifies an acyl-group to the sn-1 position of sn-glycerol 3-phosphate to form 1-acyl-sn-glycerol 3-phosphate (lysophosphatidic acid or LPA). Third, the enzyme 1-acyl-sn-glycerol-3-phosphate acyltransferase converts LPA into phosphatidic acid (PA or 1,2-diacyl-sn-glycerol 3-phosphate) by esterifying an acyl-group to the sn-2 position of the glycerol backbone. PA is then transferred to the inner mitochondrial membrane to continue cardiolipin synthesis. Fourth, magnesium-dependent phosphatidate cytidylyltransferase catalyzes the conversion of PA into CDP-diacylglycerol. Fifth, CDP-diacylglycerol--glycerol-3-phosphate 3-phosphatidyltransferase synthesizes phosphatidylglycerophosphate (PGP). Sixth, phosphatidylglycerophosphatase and protein-tyrosine phosphatase dephosphorylates PGP to form phosphatidylglycerol (PG). Last, cardiolipin synthase catalyzes the synthesis of cardiolipin by transferring a phosphatidyl group from a second CDP-diacylglycerol to PG. It requires a divalent metal cation cofactor. Newly synthesized cardiolipins undergo remodeling, a process carried out by the enzyme tafazzin. A mutated tafazzin gene disrupts this post-synthetic remodeling and causes Barth syndrome (BTHS), an X-linked human disease (PMID: 16973164). BTHS patients seem to lack acyl specificity and consequently, many potential cardiolipin species can exist (PMID: 16226238).

## Proteins
Phosphatidate cytidylyltransferase 2 (CDS2, O95674); Cardiolipin synthase (CRLS1, Q9UJA2); CDP-diacylglycerol--glycerol-3-phosphate 3-phosphatidyltransferase, mitochondrial (PGS1, Q32NB8); Glycerol-3-phosphate acyltransferase 1, mitochondrial (GPAM, Q9HCL2); Glycerol-3-phosphate dehydrogenase [NAD(+)], cytoplasmic (GPD1, P21695); Phosphatidylglycerophosphatase and protein-tyrosine phosphatase 1 (PTPMT1, Q8WUK0); 1-acyl-sn-glycerol-3-phosphate acyltransferase epsilon (AGPAT5, Q9NUQ2)

## Metabolites
Anteisoheptadecanoyl-CoA; CDP-DG(a-17:0/i-12:0); CDP-DG(i-13:0/a-17:0); CL(i-13:0/a-17:0/a-17:0/i-12:0); Coenzyme A; Cytidine monophosphate; Cytidine triphosphate; Dihydroxyacetone phosphate; Glycerol 3-phosphate; Hydrogen Ion; Isotridecanoyl-CoA; LPA(i-13:0/0:0); NAD; NADH; PA(i-13:0/a-17:0); PG(i-13:0/a-17:0); PGP(i-13:0/a-17:0); Phosphate; Pyrophosphate; Water

## Reactions and transport
1. NADH + Dihydroxyacetone phosphate + Hydrogen Ion => NAD + Glycerol 3-phosphate; enzyme: Glycerol-3-phosphate dehydrogenase [NAD(+)], cytoplasmic (GPD1)
2. Isotridecanoyl-CoA + Glycerol 3-phosphate => Coenzyme A + LPA(i-13:0/0:0); enzyme: Glycerol-3-phosphate acyltransferase 1, mitochondrial (GPAM)
3. Anteisoheptadecanoyl-CoA + LPA(i-13:0/0:0) => Coenzyme A + PA(i-13:0/a-17:0); enzyme: 1-acyl-sn-glycerol-3-phosphate acyltransferase epsilon (AGPAT5)
4. Cytidine triphosphate + PA(i-13:0/a-17:0) => CDP-DG(i-13:0/a-17:0) + Pyrophosphate; enzyme: Phosphatidate cytidylyltransferase 2 (CDS2); EC 2.7.7.41
5. CDP-DG(i-13:0/a-17:0) + Glycerol 3-phosphate => Cytidine monophosphate + PGP(i-13:0/a-17:0); enzyme: CDP-diacylglycerol--glycerol-3-phosphate 3-phosphatidyltransferase, mitochondrial (PGS1); EC 2.7.8.5
6. Water + PGP(i-13:0/a-17:0) => PG(i-13:0/a-17:0) + Phosphate; enzyme: Phosphatidylglycerophosphatase and protein-tyrosine phosphatase 1 (PTPMT1)
7. PG(i-13:0/a-17:0) + CDP-DG(a-17:0/i-12:0) => Cytidine monophosphate + CL(i-13:0/a-17:0/a-17:0/i-12:0); enzyme: Cardiolipin synthase (CRLS1)

## Linked pathways
Glycolysis via Dihydroxyacetone phosphate

## References
PMID 16678169, PMID 21173190, PMID 22409430, PMID 18238778, PMID 16460752, PMID 24549054, PMID 7772607, PMID 14702039, PMID 17974005